Cardiolipin Biosynthesis CL(16:0/18:0/18:1(9Z)/20:4(5Z,8Z,11Z,14Z)) (SMP0083573, PW084591)

Organism: Caenorhabditis elegans
Category: Metabolic

Description
Cardiolipin (CL) is an important component of the inner mitochondrial membrane where it constitutes about 20% of the total lipid composition. It is essential for the optimal function of numerous enzymes that are involved in mitochondrial energy metabolism (Wikipedia). Cardiolipin biosynthesis occurs mainly in the mitochondria, but there also exists an alternative synthesis route for CDP-diacylglycerol that takes place in the endoplasmic reticulum. This second route may supplement this pathway. All membrane-localized enzymes are coloured dark green in the image. First, dihydroxyacetone phosphate (or glycerone phosphate) from glycolysis is used by the cytosolic enzyme glycerol-3-phosphate dehydrogenase [NAD(+)] to synthesize sn-glycerol 3-phosphate. Second, the mitochondrial outer membrane enzyme glycerol-3-phosphate acyltransferase esterifies an acyl-group to the sn-1 position of sn-glycerol 3-phosphate to form 1-acyl-sn-glycerol 3-phosphate (lysophosphatidic acid or LPA). Third, the enzyme 1-acyl-sn-glycerol-3-phosphate acyltransferase converts LPA into phosphatidic acid (PA or 1,2-diacyl-sn-glycerol 3-phosphate) by esterifying an acyl-group to the sn-2 position of the glycerol backbone. PA is then transferred to the inner mitochondrial membrane to continue cardiolipin synthesis. Fourth, magnesium-dependent phosphatidate cytidylyltransferase catalyzes the conversion of PA into CDP-diacylglycerol. Fifth, CDP-diacylglycerol--glycerol-3-phosphate 3-phosphatidyltransferase synthesizes phosphatidylglycerophosphate (PGP). Sixth, phosphatidylglycerophosphatase and protein-tyrosine phosphatase dephosphorylates PGP to form phosphatidylglycerol (PG). Last, cardiolipin synthase catalyzes the synthesis of cardiolipin by transferring a phosphatidyl group from a second CDP-diacylglycerol to PG.

Proteins
Probable glycerol-3-phosphate dehydrogenase 2 (gpdh-2, P34517); Probable cardiolipin synthase (CMP-forming) (crls-1, O01916); Uncharacterized protein (F13D11.3, Q19388); CDP-diacylglycerol--glycerol-3-phosphate 3-phosphatidyltransferase (pgs-1, Q9BL79); Phosphatidate cytidylyltransferase (cdgs-1, P53439); Putative 1-acyl-sn-glycerol-3-phosphate acyltransferase acl-1 (acl-1, Q93841); Probable glycerol-3-phosphate acyltransferase, mitochondrial (acl-6, Q22949)

Metabolites
CDP-DG(16:0/18:0); CDP-DG(18:1(9Z)/20:4(5Z,8Z,11Z,14Z)); CL(16:0/18:0/18:1(9Z)/20:4(5Z,8Z,11Z,14Z)); Coenzyme A; Cytidine monophosphate; Cytidine triphosphate; Dihydroxyacetone phosphate; Glycerol 3-phosphate; Hydrogen Ion; LPA(16:0/0:0); NAD; NADH; PA(16:0/18:0); PG(16:0/18:0); PGP(16:0/18:0); Palmityl-CoA; Phosphate; Pyrophosphate; Stearoyl-CoA; Water

Reactions
1. NADH + Dihydroxyacetone phosphate + Hydrogen Ion => NAD + Glycerol 3-phosphate; catalysed by Glycerol-3-phosphate dehydrogenase [NAD(+)], cytoplasmic (gpdh-2)
2. Palmityl-CoA + Glycerol 3-phosphate => Coenzyme A + LPA(16:0/0:0); catalysed by Probable glycerol-3-phosphate acyltransferase, mitochondrial (acl-6)
3. Stearoyl-CoA + LPA(16:0/0:0) => Coenzyme A + PA(16:0/18:0); catalysed by Putative 1-acyl-sn-glycerol-3-phosphate acyltransferase acl-1 (acl-1)
4. Transport: PA(16:0/18:0) [Mitochondrial Outer Membrane] => PA(16:0/18:0) [Mitochondrial Inner Membrane]
5. Cytidine triphosphate + PA(16:0/18:0) => CDP-DG(16:0/18:0) + Pyrophosphate; catalysed by Phosphatidate cytidylyltransferase (cdgs-1); EC 2.7.7.41
6. CDP-DG(16:0/18:0) + Glycerol 3-phosphate => Cytidine monophosphate + PGP(16:0/18:0); catalysed by CDP-diacylglycerol--glycerol-3-phosphate 3-phosphatidyltransferase (pgs-1); EC 2.7.8.5
7. Water + PGP(16:0/18:0) => PG(16:0/18:0) + Phosphate; catalysed by Uncharacterized protein (F13D11.3)
8. CDP-DG(18:1(9Z)/20:4(5Z,8Z,11Z,14Z)) + PG(16:0/18:0) => Cytidine monophosphate + CL(16:0/18:0/18:1(9Z)/20:4(5Z,8Z,11Z,14Z)); catalysed by Probable cardiolipin synthase (CMP-forming) (crls-1)

Linked pathways
Glycolysis via Dihydroxyacetone phosphate